A KEGG organism pathway
Organism: Staphylococcus aureus subsp. aureus ST228/18341 (MRSA) (Prokaryotes > Bacteria > Bacilli > Staphylococcus)
Genes are placed on KEGG's reference pathway by orthology. The organism may not use every step.

## Reaction sequence 1
1) 5-(2-Hydroxyethyl)-4-methylthiazole => 4-Methyl-5-(2-phosphooxyethyl)thiazole. ATP + 5-(2-Hydroxyethyl)-4-methylthiazole <=> ADP + 4-Methyl-5-(2-phosphooxyethyl)thiazole (R04448, EC 2.7.1.50). Catalysed by hydroxyethylthiazole kinase: thiM (SAI6T6_1015380).
2) New starting compound: 4-Amino-5-hydroxymethyl-2-methylpyrimidine => 4-Amino-2-methyl-5-(phosphooxymethyl)pyrimidine. ATP + 4-Amino-5-hydroxymethyl-2-methylpyrimidine <=> ADP + 4-Amino-2-methyl-5-(phosphooxymethyl)pyrimidine (R03471, EC 2.7.1.49). Catalysed by hydroxymethylpyrimidine/phosphomethylpyrimidine kinase: thiD (SAI6T6_1015390).
3) 4-Amino-2-methyl-5-(phosphooxymethyl)pyrimidine => 4-Amino-5-hydroxymethyl-2-methylpyrimidine diphosphate. ATP + 4-Amino-2-methyl-5-(phosphooxymethyl)pyrimidine <=> ADP + 4-Amino-5-hydroxymethyl-2-methylpyrimidine diphosphate (R04509, EC 2.7.4.7). Catalysed by hydroxymethylpyrimidine/phosphomethylpyrimidine kinase: thiD.
4) 4-Amino-5-hydroxymethyl-2-methylpyrimidine diphosphate + 4-Methyl-5-(2-phosphooxyethyl)thiazole => Thiamin monophosphate. 4-Amino-5-hydroxymethyl-2-methylpyrimidine diphosphate + 4-Methyl-5-(2-phosphooxyethyl)thiazole <=> Diphosphate + Thiamin monophosphate (R03223, EC 2.5.1.3). Catalysed by thiamine-phosphate pyrophosphorylase: thiE (SAI6T6_1015370).

## Further reactions
* Adenylyl-[sulfur-carrier protein] => Thiocarboxy-[sulfur-carrier protein]. [Enzyme]-S-sulfanylcysteine + Adenylyl-[sulfur-carrier protein] + Reduced acceptor <=> AMP + Thiocarboxy-[sulfur-carrier protein] + [Enzyme]-cysteine + Acceptor (R07461, EC 2.8.1.4). Catalysed by tRNA uracil 4-sulfurtransferase: thiI (SAI6T6_1012510).
* 4-Amino-5-hydroxymethyl-2-methylpyrimidine diphosphate + 2-(2-Carboxy-4-methylthiazol-5-yl)ethyl phosphate => Thiamin monophosphate. 4-Amino-5-hydroxymethyl-2-methylpyrimidine diphosphate + 2-(2-Carboxy-4-methylthiazol-5-yl)ethyl phosphate <=> Thiamin monophosphate + Diphosphate + CO2 (R10712, EC 2.5.1.3). Catalysed by thiamine-phosphate pyrophosphorylase: thiE.
* Thiamin monophosphate => Thiamine. Thiamin monophosphate + H2O <=> Thiamine + Orthophosphate (R02135, EC 3.1.3.1, 3.1.3.100). Catalysed by alkaline phosphatase: phoB (SAI6T6_1019590); ribosome biogenesis GTPase / thiamine phosphate phosphatase: SAI6T6_1008680.
* Thiamine => Thiamin diphosphate. ATP + Thiamine <=> AMP + Thiamin diphosphate (R00619, EC 2.7.6.2). Catalysed by thiamine pyrophosphokinase: SAI6T6_1008700.
* Thiamin diphosphate => Thiamin monophosphate. Thiamin diphosphate + H2O <=> Thiamin monophosphate + Orthophosphate (R00615, EC 3.6.1.-). Catalysed by ribosome biogenesis GTPase / thiamine phosphate phosphatase: SAI6T6_1008680.
* Thiamin diphosphate => Thiamin triphosphate. Thiamin diphosphate + ADP <=> Thiamin triphosphate + AMP (R11319, EC 2.7.4.3). Catalysed by adenylate kinase: adk (SAI6T6_1016490).
* Thiamine => 4-Amino-5-hydroxymethyl-2-methylpyrimidine + 5-(2-Hydroxyethyl)-4-methylthiazole. Thiamine + H2O <=> 4-Amino-5-hydroxymethyl-2-methylpyrimidine + 5-(2-Hydroxyethyl)-4-methylthiazole + H+ (R02133, EC 3.5.99.2). Catalysed by thiaminase (transcriptional activator TenA): SAI6T6_1015400.
* 4-Amino-5-aminomethyl-2-methylpyrimidine => 4-Amino-5-hydroxymethyl-2-methylpyrimidine. 4-Amino-5-aminomethyl-2-methylpyrimidine + H2O <=> 4-Amino-5-hydroxymethyl-2-methylpyrimidine + Ammonia (R09993, EC 3.5.99.2). Catalysed by thiaminase (transcriptional activator TenA): SAI6T6_1015400.
* [Enzyme]-cysteine + L-Cysteine => [Enzyme]-S-sulfanylcysteine. [Enzyme]-cysteine + L-Cysteine <=> [Enzyme]-S-sulfanylcysteine + L-Alanine (R07460, EC 2.8.1.7). Catalysed by cysteine desulfurase: SAI6T6_1011770, SAI6T6_1012520.

The pathway described above: Thiamine metabolism - Staphylococcus aureus subsp. aureus ST228/18341 (MRSA)
KEGG pathway saux00730
Class: Metabolism > Metabolism of cofactors and vitamins

## Modules complete in this genome
* Thiamine salvage pathway, HMP/HET => TMP (M00899)
